Glutamate metabolism in an organism that the file does not name
Subsystem of OptFlux repository model iCG238, a genome-scale metabolic model of an organism that the file does not name. It holds 2 reactions and 2 genes.

- 2-Oxoglutarate + L-Alanine_C3H7NO2 <=> L-Glutamate_C5H8NO4 + Pyruvate_C3H3O3 in the cytosol. L-alanine transaminase (EC 2.6.1.2), encoded by BLBBGE_455.
- L-Glutamate_C5H8NO4 + H2O_H2O + Nicotinamide adenine dinucleotide phosphate_C21H25N7O17P3 <=> 2-Oxoglutarate + H+_H + Nicotinamide adenine dinucleotide phosphate - reduced_C21H26N7O17P3 + Ammonium_H4N in the cytosol. glutamate dehydrogenase (NADP) (EC 1.4.1.4), encoded by BLBBGE_121.

Genes: BLBBGE_455, BLBBGE_121